Pathway: Fatty acid metabolism - Gasterosteus aculeatus (three-spined stickleback) (part 2 of 2)
KEGG pathway gat01212
Organism: Gasterosteus aculeatus (three-spined stickleback) (Eukaryotes > Animals > Fishes > other Teleostei)
The steps and any description are KEGG's general ones. This genome's genes are matched to them by orthology.

beta-Oxidation (module M00087, complete in this genome):
Step 24: 3-Oxohexanoyl-CoA <=> Butanoyl-CoA + Acetyl-CoA. Acetyl-CoA + Butanoyl-CoA <=> CoA + 3-Oxohexanoyl-CoA (R01177, EC 2.3.1.16, 2.3.1.9). Catalysed by acetyl-CoA C-acetyltransferase: acat2 (120808462), acat1 (120822708); acetyl-CoA acyltransferase 2: acaa2; acetyl-CoA acyltransferase: hadhb; acetyl-CoA acyltransferase 1: acaa1.
Step 25: Butanoyl-CoA <=> Crotonoyl-CoA. Butanoyl-CoA + FAD <=> FADH2 + Crotonoyl-CoA (R01175, EC 1.3.3.6, 1.3.8.7). Catalysed by acyl-CoA oxidase: acox3, acox1; acyl-CoA dehydrogenase: acadm; short-chain 2-methylacyl-CoA dehydrogenase: acadsb.
Step 26: Crotonoyl-CoA <=> (S)-3-Hydroxybutanoyl-CoA. (S)-3-Hydroxybutanoyl-CoA <=> Crotonoyl-CoA + H2O (R03026, EC 4.2.1.17). Catalysed by enoyl-CoA hydratase: echs1; enoyl-CoA hydratase / 3-hydroxyacyl-CoA dehydrogenase / 3,2-trans-enoyl-CoA isomerase: ehhadh; enoyl-CoA hydratase / long-chain 3-hydroxyacyl-CoA dehydrogenase: hadhab.
Step 27: (S)-3-Hydroxybutanoyl-CoA <=> Acetoacetyl-CoA. (S)-3-Hydroxybutanoyl-CoA + NAD+ <=> Acetoacetyl-CoA + NADH + H+ (R01975, EC 1.1.1.35). Catalysed by 3-hydroxyacyl-CoA dehydrogenase: hadh; enoyl-CoA hydratase / 3-hydroxyacyl-CoA dehydrogenase / 3,2-trans-enoyl-CoA isomerase: ehhadh.
Step 28: Acetoacetyl-CoA <=> Acetyl-CoA. 2 Acetyl-CoA <=> CoA + Acetoacetyl-CoA (R00238, EC 2.3.1.16, 2.3.1.9). Catalysed by acetyl-CoA C-acetyltransferase: acat2, acat1; acetyl-CoA acyltransferase 2: acaa2; acetyl-CoA acyltransferase: hadhb; acetyl-CoA acyltransferase 1: acaa1.

Fatty acid elongation in mitochondria (module M00085, complete in this genome):
Step 1: Acyl-CoA + Acetyl-CoA => 3-Oxoacyl-CoA. Acyl-CoA + Acetyl-CoA <=> CoA + 3-Oxoacyl-CoA (R00391, EC 2.3.1.16). Catalysed by acetyl-CoA acyltransferase 2: acaa2; acetyl-CoA acyltransferase: hadhb.
Step 2: 3-Oxoacyl-CoA => (3S)-3-Hydroxyacyl-CoA. (3S)-3-Hydroxyacyl-CoA + NAD+ <=> 3-Oxoacyl-CoA + NADH + H+ (R01778, EC 1.1.1.211, 1.1.1.35). Catalysed by 3-hydroxyacyl-CoA dehydrogenase: hadh; enoyl-CoA hydratase / long-chain 3-hydroxyacyl-CoA dehydrogenase: hadhab.
Step 3: (3S)-3-Hydroxyacyl-CoA => trans-2,3-Dehydroacyl-CoA. (3S)-3-Hydroxyacyl-CoA <=> trans-2,3-Dehydroacyl-CoA + H2O (R02685, EC 4.2.1.17). Catalysed by enoyl-CoA hydratase: echs1; enoyl-CoA hydratase / long-chain 3-hydroxyacyl-CoA dehydrogenase: hadhab.
Step 4: trans-2,3-Dehydroacyl-CoA => Acyl-CoA. Acyl-CoA + NADP+ <=> trans-2,3-Dehydroacyl-CoA + NADPH + H+ (R07162, EC 1.3.1.38). Catalysed by mitochondrial enoyl-[acyl-carrier protein] reductase / trans-2-enoyl-CoA reductase: mecr.
Step 5: From the substrate of step 1: Butanoyl-CoA + Acetyl-CoA <=> 3-Oxohexanoyl-CoA. Reaction R01177 (acat2, acat1, acaa2, hadhb, acaa1), as in step 24 of module M00087.
Step 6: 3-Oxohexanoyl-CoA <=> (S)-Hydroxyhexanoyl-CoA. Reaction R04748 (hadh, ehhadh, hadhab), as in step 23 of module M00087.
Step 7: (S)-Hydroxyhexanoyl-CoA <=> trans-Hex-2-enoyl-CoA. Reaction R04749 (echs1, ehhadh, hadhab), as in step 22 of module M00087.
Step 8: trans-Hex-2-enoyl-CoA => Hexanoyl-CoA. trans-Hex-2-enoyl-CoA + NADPH + H+ <=> Hexanoyl-CoA + NADP+ (R06985, EC 1.3.1.38). Catalysed by mitochondrial enoyl-[acyl-carrier protein] reductase / trans-2-enoyl-CoA reductase: mecr.
Step 9: Hexanoyl-CoA + Acetyl-CoA <=> 3-Oxooctanoyl-CoA. Reaction R04747 (acaa2, hadhb, acaa1), as in step 20 of module M00087.
Step 10: 3-Oxooctanoyl-CoA <=> (S)-3-Hydroxyoctanoyl-CoA. Reaction R04745 (hadh, ehhadh, hadhab), as in step 19 of module M00087.
Step 11: (S)-3-Hydroxyoctanoyl-CoA <=> trans-Oct-2-enoyl-CoA. Reaction R04746 (echs1, ehhadh, hadhab), as in step 18 of module M00087.
Step 12: trans-Oct-2-enoyl-CoA => Octanoyl-CoA. Octanoyl-CoA + NADP+ <=> trans-Oct-2-enoyl-CoA + NADPH + H+ (R03776, EC 1.3.1.38). Catalysed by mitochondrial enoyl-[acyl-carrier protein] reductase / trans-2-enoyl-CoA reductase: mecr.
Step 13: Octanoyl-CoA + Acetyl-CoA <=> 3-Oxodecanoyl-CoA. Reaction R03778 (acaa2, hadhb, acaa1), as in step 16 of module M00087.
Step 14: 3-Oxodecanoyl-CoA <=> (S)-Hydroxydecanoyl-CoA. Reaction R04743 (hadh, ehhadh, hadhab), as in step 15 of module M00087.
Step 15: (S)-Hydroxydecanoyl-CoA <=> trans-Dec-2-enoyl-CoA. Reaction R04744 (echs1, ehhadh, hadhab), as in step 14 of module M00087.
Step 16: trans-Dec-2-enoyl-CoA => Decanoyl-CoA. Decanoyl-CoA + NADP+ <=> trans-Dec-2-enoyl-CoA + NADPH + H+ (R04753, EC 1.3.1.38). Catalysed by mitochondrial enoyl-[acyl-carrier protein] reductase / trans-2-enoyl-CoA reductase: mecr.
Step 17: Decanoyl-CoA + Acetyl-CoA <=> 3-Oxododecanoyl-CoA. Reaction R04742 (acaa2, hadhb, acaa1), as in step 12 of module M00087.
Step 18: 3-Oxododecanoyl-CoA <=> (S)-3-Hydroxydodecanoyl-CoA. Reaction R04741 (hadh, ehhadh, hadhab), as in step 11 of module M00087.
Step 19: (S)-3-Hydroxydodecanoyl-CoA <=> 2-trans-Dodecenoyl-CoA. Reaction R04170 (echs1, ehhadh, hadhab), as in step 10 of module M00087.
Step 20: 2-trans-Dodecenoyl-CoA => Lauroyl-CoA. Lauroyl-CoA + NADP+ <=> 2-trans-Dodecenoyl-CoA + NADPH + H+ (R03856, EC 1.3.1.38). Catalysed by mitochondrial enoyl-[acyl-carrier protein] reductase / trans-2-enoyl-CoA reductase: mecr.
Step 21: Lauroyl-CoA + Acetyl-CoA <=> 3-Oxotetradecanoyl-CoA. Reaction R03858 (acaa2, hadhb, acaa1), as in step 8 of module M00087.
Step 22: 3-Oxotetradecanoyl-CoA <=> (S)-3-Hydroxytetradecanoyl-CoA. Reaction R04739 (hadh, ehhadh, hadhab), as in step 7 of module M00087.
Step 23: (S)-3-Hydroxytetradecanoyl-CoA <=> trans-Tetradec-2-enoyl-CoA. Reaction R04740 (echs1, ehhadh, hadhab), as in step 6 of module M00087.
Step 24: trans-Tetradec-2-enoyl-CoA => Tetradecanoyl-CoA. Tetradecanoyl-CoA + NADP+ <=> trans-Tetradec-2-enoyl-CoA + NADPH + H+ (R03989, EC 1.3.1.38). Catalysed by mitochondrial enoyl-[acyl-carrier protein] reductase / trans-2-enoyl-CoA reductase: mecr.
Step 25: Tetradecanoyl-CoA + Acetyl-CoA <=> 3-Oxopalmitoyl-CoA. Reaction R03991 (acaa2, hadhb, acaa1), as in step 4 of module M00087.
Step 26: 3-Oxopalmitoyl-CoA <=> (S)-3-Hydroxyhexadecanoyl-CoA. Reaction R04737 (hadh, ehhadh, hadhab), as in step 3 of module M00087.
Step 27: (S)-3-Hydroxyhexadecanoyl-CoA <=> trans-Hexadec-2-enoyl-CoA. Reaction R04738 (echs1, ehhadh, hadhab), as in step 2 of module M00087.
Step 28: trans-Hexadec-2-enoyl-CoA => Palmitoyl-CoA. Palmitoyl-CoA + NADP+ <=> trans-Hexadec-2-enoyl-CoA + NADPH + H+ (R01278, EC 1.3.1.38). Catalysed by mitochondrial enoyl-[acyl-carrier protein] reductase / trans-2-enoyl-CoA reductase: mecr.

beta-Oxidation, peroxisome, VLCFA (module M00861, complete in this genome):
Step 1: (6Z,9Z,12Z,15Z,18Z,21Z)-Tetracosahexaenoyl-CoA => (2E,6Z,9Z,12Z,15Z,18Z,21Z)-Tetracosaheptaenoyl-CoA. (6Z,9Z,12Z,15Z,18Z,21Z)-Tetracosahexaenoyl-CoA + Oxygen <=> (2E,6Z,9Z,12Z,15Z,18Z,21Z)-Tetracosaheptaenoyl-CoA + Hydrogen peroxide (R07934, EC 1.3.3.6). Catalysed by acyl-CoA oxidase: acox3, acox1.
Step 2: (2E,6Z,9Z,12Z,15Z,18Z,21Z)-Tetracosaheptaenoyl-CoA => (3R,6Z,9Z,12Z,15Z,18Z,21Z)-3-Hydroxytetracosahexaenoyl-CoA. (3R,6Z,9Z,12Z,15Z,18Z,21Z)-3-Hydroxytetracosahexaenoyl-CoA <=> (2E,6Z,9Z,12Z,15Z,18Z,21Z)-Tetracosaheptaenoyl-CoA + H2O (R07935, EC 4.2.1.119). Catalysed by (3R)-3-hydroxyacyl-CoA dehydrogenase / 3a,7a,12a-trihydroxy-5b-cholest-24-enoyl-CoA hydratase / enoyl-CoA hydratase 2: hsd17b4 (120830783).
Step 3: (3R,6Z,9Z,12Z,15Z,18Z,21Z)-3-Hydroxytetracosahexaenoyl-CoA => (6Z,9Z,12Z,15Z,18Z,21Z)-3-Oxotetracosahexaenoyl-CoA. (3R,6Z,9Z,12Z,15Z,18Z,21Z)-3-Hydroxytetracosahexaenoyl-CoA + NAD+ <=> (6Z,9Z,12Z,15Z,18Z,21Z)-3-Oxotetracosahexaenoyl-CoA + NADH + H+ (R07936, EC 1.1.1.-). Catalysed by (3R)-3-hydroxyacyl-CoA dehydrogenase / 3a,7a,12a-trihydroxy-5b-cholest-24-enoyl-CoA hydratase / enoyl-CoA hydratase 2: hsd17b4.
Step 4: (6Z,9Z,12Z,15Z,18Z,21Z)-3-Oxotetracosahexaenoyl-CoA => (4Z,7Z,10Z,13Z,16Z,19Z)-Docosahexaenoyl-CoA. (4Z,7Z,10Z,13Z,16Z,19Z)-Docosahexaenoyl-CoA + Acetyl-CoA <=> CoA + (6Z,9Z,12Z,15Z,18Z,21Z)-3-Oxotetracosahexaenoyl-CoA (R07937, EC 2.3.1.16, 2.3.1.176). Catalysed by acetyl-CoA acyltransferase 1: acaa1; sterol carrier protein 2: scp2a (120815649).
Step 5: New starting compound: (6Z,9Z,12Z,15Z,18Z)-Tetracosapentaenoyl-CoA => (2E,6Z,9Z,12Z,15Z,18Z)-Tetracosahexaenoyl-CoA. (6Z,9Z,12Z,15Z,18Z)-Tetracosapentaenoyl-CoA + Oxygen <=> (2E,6Z,9Z,12Z,15Z,18Z)-Tetracosahexaenoyl-CoA + Hydrogen peroxide (R07950, EC 1.3.3.6). Catalysed by acyl-CoA oxidase: acox3, acox1.
Step 6: (2E,6Z,9Z,12Z,15Z,18Z)-Tetracosahexaenoyl-CoA => (3R,6Z,9Z,12Z,15Z,18Z)-3-Hydroxytetracosapentaenoyl-CoA. (3R,6Z,9Z,12Z,15Z,18Z)-3-Hydroxytetracosapentaenoyl-CoA <=> (2E,6Z,9Z,12Z,15Z,18Z)-Tetracosahexaenoyl-CoA + H2O (R07951, EC 4.2.1.119). Catalysed by (3R)-3-hydroxyacyl-CoA dehydrogenase / 3a,7a,12a-trihydroxy-5b-cholest-24-enoyl-CoA hydratase / enoyl-CoA hydratase 2: hsd17b4.
Step 7: (3R,6Z,9Z,12Z,15Z,18Z)-3-Hydroxytetracosapentaenoyl-CoA => (6Z,9Z,12Z,15Z,18Z)-3-Oxotetracosapentaenoyl-CoA. (3R,6Z,9Z,12Z,15Z,18Z)-3-Hydroxytetracosapentaenoyl-CoA + NAD+ <=> (6Z,9Z,12Z,15Z,18Z)-3-Oxotetracosapentaenoyl-CoA + NADH + H+ (R07952, EC 1.1.1.-). Catalysed by (3R)-3-hydroxyacyl-CoA dehydrogenase / 3a,7a,12a-trihydroxy-5b-cholest-24-enoyl-CoA hydratase / enoyl-CoA hydratase 2: hsd17b4.
Step 8: (6Z,9Z,12Z,15Z,18Z)-3-Oxotetracosapentaenoyl-CoA => (4Z,7Z,10Z,13Z,16Z)-Docosapentaenoyl-CoA. (4Z,7Z,10Z,13Z,16Z)-Docosapentaenoyl-CoA + Acetyl-CoA <=> CoA + (6Z,9Z,12Z,15Z,18Z)-3-Oxotetracosapentaenoyl-CoA (R07953, EC 2.3.1.16, 2.3.1.176). Catalysed by acetyl-CoA acyltransferase 1: acaa1; sterol carrier protein 2: scp2a.

Fatty acid biosynthesis, initiation (module M00082, complete in this genome):
Step 1: Acetyl-CoA => Malonyl-CoA. ATP + Acetyl-CoA + HCO3- <=> ADP + Orthophosphate + Malonyl-CoA (R00742, EC 6.4.1.2). Catalysed by acetyl-CoA carboxylase / biotin carboxylase 1: acaca (120821695).
Step 2: Malonyl-CoA => Malonyl-[acyl-carrier protein]. Malonyl-CoA + Acyl-carrier protein <=> CoA + Malonyl-[acyl-carrier protein] (R01626, EC 2.3.1.39, 2.3.1.85). Catalysed by [acyl-carrier-protein] S-malonyltransferase: mcat (120817678); fatty acid synthase, animal type: fasn.
Step 3: From the substrate of step 1: Acetyl-CoA => Acetyl-[acyl-carrier protein]. Acetyl-CoA + Acyl-carrier protein <=> CoA + Acetyl-[acyl-carrier protein] (R01624, EC 2.3.1.85). Catalysed by fatty acid synthase, animal type: fasn.
Step 4: Acetyl-[acyl-carrier protein] + Malonyl-[acyl-carrier protein] => Acetoacetyl-[acp]. Reaction R04355 (fasn, oxsm), as in step 1 of module M00083.

Further reactions:
* Hexadecanoic acid => Palmitoyl-CoA. ATP + Hexadecanoic acid + CoA <=> AMP + Palmitoyl-CoA + Diphosphate (R01280, EC 6.2.1.3). Catalysed by long-chain-fatty-acid---CoA ligase: acsl3b (120816036), 120817905, acsl4a (120818468), acsl5 (120819507), acsl3a (120821648), acsl6 (120822732), acsl1a (120825006), acsl2 (120831056); long-chain-fatty-acid---CoA ligase: acsbg2 (120823695), 120830786, 120830788.
* Hexadecanoyl-[acp] => Hexadecanoic acid. Hexadecanoyl-[acp] + H2O <=> Acyl-carrier protein + Hexadecanoic acid (R01706, EC 2.3.1.85). Catalysed by fatty acid synthase, animal type: fasn.
* Hexadecanoyl-[acp] => 3-Oxostearoyl-[acp]. Hexadecanoyl-[acp] + Malonyl-[acyl-carrier protein] <=> 3-Oxostearoyl-[acp] + Acyl-carrier protein + CO2 (R07762, EC 2.3.1.179, 2.3.1.199). Catalysed by 3-oxoacyl-[acyl-carrier-protein] synthase II: oxsm; elongation of very long chain fatty acids protein 6: elovl6 (120817804), 120819601, 120820878.
* Palmitoyl-CoA => Hexadecanoic acid. Palmitoyl-CoA + H2O <=> CoA + Hexadecanoic acid (R01274, EC 3.1.2.22). Catalysed by palmitoyl-protein thioesterase: 120810382, ppt1 (120826590), ppt2b (120826678).
* Palmitoyl-CoA => 3-Oxostearoyl-CoA. Malonyl-CoA + Palmitoyl-CoA <=> 3-Oxostearoyl-CoA + CoA + CO2 (R07758, EC 2.3.1.199). Catalysed by elongation of very long chain fatty acids protein 6: elovl6, 120819601, 120820878.
* 3-Oxostearoyl-CoA => 3-Hydroxyoctadecanoyl-CoA. 3-Oxostearoyl-CoA + NADPH + H+ <=> 3-Hydroxyoctadecanoyl-CoA + NADP+ (R07759, EC 1.1.1.330). Catalysed by 17beta-estradiol 17-dehydrogenase / very-long-chain 3-oxoacyl-CoA reductase: hsd17b12a (120809367), hsd17b12b (120810802), 120812780, hsd20b2 (120821946).
* 3-Hydroxyoctadecanoyl-CoA => (2E)-Octadecenoyl-CoA. 3-Hydroxyoctadecanoyl-CoA <=> (2E)-Octadecenoyl-CoA + H2O (R07760, EC 4.2.1.134). Catalysed by very-long-chain (3R)-3-hydroxyacyl-CoA dehydratase: hacd3 (120809165), 120811006, hacd1 (120811603), hacd4 (120821491), hacd2 (120833975).
* (2E)-Octadecenoyl-CoA => Stearoyl-CoA. (2E)-Octadecenoyl-CoA + NADPH + H+ <=> Stearoyl-CoA + NADP+ (R07761, EC 1.3.1.93). Catalysed by very-long-chain enoyl-CoA reductase: 120811678, tecrb (120825752), tecra (120827143).
* Links Stearoyl-CoA and Oleoyl-CoA. Stearoyl-CoA + 2 Ferrocytochrome b5 + Oxygen + 2 H+ <=> Oleoyl-CoA + 2 Ferricytochrome b5 + 2 H2O (R02222, EC 1.14.19.1). Catalysed by stearoyl-CoA desaturase (Delta-9 desaturase): scd (120819291), scdb (120820463).
* Linoleoyl-CoA => gamma-Linolenoyl-CoA. Linoleoyl-CoA + 2 Ferrocytochrome b5 + Oxygen + 2 H+ <=> gamma-Linolenoyl-CoA + 2 Ferricytochrome b5 + 2 H2O (R03814, EC 1.14.19.3). Catalysed by acyl-CoA 6-desaturase (Delta-6 desaturase): fads2 (120809502), 120813621, 120829775.
* (9Z,12Z,15Z)-Octadecatrienoyl-CoA => (6Z,9Z,12Z,15Z)-Octadecatetraenoyl-CoA. (9Z,12Z,15Z)-Octadecatrienoyl-CoA + 2 Ferrocytochrome b5 + Oxygen + 2 H+ <=> (6Z,9Z,12Z,15Z)-Octadecatetraenoyl-CoA + 2 Ferricytochrome b5 + 2 H2O (R07933, EC 1.14.19.3). Catalysed by acyl-CoA 6-desaturase (Delta-6 desaturase): fads2, 120813621, 120829775.
* Oleoyl-CoA => (6Z,9Z)-Octadecadienoyl-CoA. Oleoyl-CoA + 2 Ferrocytochrome b5 + Oxygen + 2 H+ <=> (6Z,9Z)-Octadecadienoyl-CoA + 2 Ferricytochrome b5 + 2 H2O (R12167, EC 1.14.19.3). Catalysed by acyl-CoA 6-desaturase (Delta-6 desaturase): fads2, 120813621, 120829775.
* L-Palmitoylcarnitine => Palmitoyl-CoA. Palmitoyl-CoA + L-Carnitine <=> CoA + L-Palmitoylcarnitine (R01923, EC 2.3.1.21). Catalysed by carnitine O-palmitoyltransferase 1, liver isoform: cpt1b (120808833), cpt1ab (120809282), 120812443, 120819077, cpt1a2b (120827735); carnitine O-palmitoyltransferase 2: cpt2 (120823513).
* (9Z,12Z,15Z,18Z,21Z)-Tetracosapentaenoyl-CoA => (6Z,9Z,12Z,15Z,18Z,21Z)-Tetracosahexaenoyl-CoA. (9Z,12Z,15Z,18Z,21Z)-Tetracosapentaenoyl-CoA + 2 Ferrocytochrome b5 + Oxygen + 2 H+ <=> (6Z,9Z,12Z,15Z,18Z,21Z)-Tetracosahexaenoyl-CoA + 2 Ferricytochrome b5 + 2 H2O (R11110, EC 1.14.19.3). Catalysed by acyl-CoA 6-desaturase (Delta-6 desaturase): fads2, 120813621, 120829775.
* (9Z,12Z,15Z,18Z)-Tetracosatetraenoyl-CoA => (6Z,9Z,12Z,15Z,18Z)-Tetracosapentaenoyl-CoA. (9Z,12Z,15Z,18Z)-Tetracosatetraenoyl-CoA + 2 Ferrocytochrome b5 + Oxygen + 2 H+ <=> (6Z,9Z,12Z,15Z,18Z)-Tetracosapentaenoyl-CoA + 2 Ferricytochrome b5 + 2 H2O (R11111, EC 1.14.19.3). Catalysed by acyl-CoA 6-desaturase (Delta-6 desaturase): fads2, 120813621, 120829775.
* Icosenoyl-CoA => (8Z,11Z)-Icosadienoyl-CoA. Icosenoyl-CoA + 2 Ferrocytochrome b5 + Oxygen + 2 H+ <=> (8Z,11Z)-Icosadienoyl-CoA + 2 Ferricytochrome b5 + 2 H2O (R12168, EC 1.14.19.3). Catalysed by acyl-CoA 6-desaturase (Delta-6 desaturase): fads2, 120813621, 120829775.
* (11Z,14Z,17Z)-Icosatrienoyl-CoA => (8Z,11Z,14Z,17Z)-Icosatetraenoyl-CoA. (11Z,14Z,17Z)-Icosatrienoyl-CoA + 2 Ferrocytochrome b5 + Oxygen + 2 H+ <=> (8Z,11Z,14Z,17Z)-Icosatetraenoyl-CoA + 2 Ferricytochrome b5 + 2 H2O (R12170, EC 1.14.19.3). Catalysed by acyl-CoA 6-desaturase (Delta-6 desaturase): fads2, 120813621, 120829775.
* (11Z,14Z)-Icosadienoyl-CoA => 8,11,14-Eicosatrienoyl-CoA. (11Z,14Z)-Icosadienoyl-CoA + 2 Ferrocytochrome b5 + Oxygen + 2 H+ <=> 8,11,14-Eicosatrienoyl-CoA + 2 Ferricytochrome b5 + 2 H2O (R12171, EC 1.14.19.3). Catalysed by acyl-CoA 6-desaturase (Delta-6 desaturase): fads2, 120813621, 120829775.
* Malonate => Malonyl-CoA. ATP + Malonate + CoA <=> AMP + Diphosphate + Malonyl-CoA (R12300, EC 6.2.1.76, 6.2.1.-). Catalysed by malonyl-CoA/methylmalonyl-CoA synthetase: acsf3 (120810785).

Other genes on the map:
* elovl5 (120820308): elongation of very long chain fatty acids protein 5 [K10244; EC 2.3.1.199]
* elovl1a (120815750): elongation of very long chain fatty acids protein 1a [K10247; EC 2.3.1.199]
* elovl1b (120824449): elongation of very long chain fatty acids protein 1b [K10247; EC 2.3.1.199]
* elovl4b (120808234): elongation of very long chain fatty acids protein 4b [K10249; EC 2.3.1.199]
* elovl4a (120810898): elongation of very long chain fatty acids protein 4a [K10249; EC 2.3.1.199]
* elovl8a (120816429): ELOVL fatty acid elongase 8a [K10249; EC 2.3.1.199]
* 120824450: elongation of very long chain fatty acids protein 4-like [K10249; EC 2.3.1.199]
* 120824452: elongation of very long chain fatty acids protein 4-like [K10249; EC 2.3.1.199]
* elovl7a (120830338): elongation of very long chain fatty acids protein 7a isoform X1 [K10250; EC 2.3.1.199]
* hsd17b8 (120826885): estradiol 17-beta-dehydrogenase 8 [K13370; EC 1.1.1.62, 1.1.1.239]

Modules complete in this genome:
* beta-Oxidation, acyl-CoA synthesis (M00086)
* Fatty acid elongation in endoplasmic reticulum (M00415)
* Fatty acid biosynthesis, initiation (M00082)
* Fatty acid biosynthesis, elongation (M00083)
* Fatty acid elongation in mitochondria (M00085)
* beta-Oxidation (M00087)
* beta-Oxidation, peroxisome, VLCFA (M00861)
* Fatty acid biosynthesis in mitochondria, animals (M00873)
